585528.15 (emmamglass/Gardnerella_Pangenome): Methane metabolism
Organism: Gardnerella vaginalis ATCC 14018 = JCM 11026
3 reactions and 3 genes.
The model file names no subsystems; reactions are grouped by the subsystem or pathway that their identifiers have in BiGG, VMH, KEGG or MetaCyc, so a group may be only a fragment of its pathway.
Identifiers like gvg:HMPREF0421_20056 are KEGG genes, often of other species, which seem to stand in for this genome's matching genes.

1. Fructose-Bisphosphate Aldolase, Putative (rxn31335_c), EC 4.1.2.13
   Glycerone-phosphate + Glyceraldehyde3-phosphate <-> D-fructose-1,6-bisphosphate  (cytosol)
   Genes: gvg:HMPREF0421_20056

2. D-Arabino-Hex-3-Ulose-6-Phosphate Isomerase (rxn03644_c), EC 5.3.1.27
   D-arabino-6-Phospho-hex-3-ulose <-> D-fructose-6-phosphate  (cytosol)
   Genes: gvg:HMPREF0421_21239

3. carbon-monoxide,water:ferredoxin oxidoreductase (rxn33380_c), EC 1.2.7.4
   CO2 + 3 H+ + Reducedferredoxin <-> CO + H2O + Oxidizedferredoxin  (cytosol)
   Genes: cthm:CFE_0172

Genes: gvg:HMPREF0421_20056, gvg:HMPREF0421_21239, cthm:CFE_0172